Histidine metabolism in Campylobacter jejuni subsp jejuni LMG 23357
Subsystem of AGORA2 Campylobacter jejuni subsp jejuni LMG 23357, a genome-scale metabolic model of Campylobacter jejuni subsp jejuni LMG 23357, version 2.01. It holds 15 reactions and 14 genes.

- ATP + 5-Phospho-alpha-D-ribose 1-diphosphate => Diphosphate + 1-(5-Phosphoribosyl)-ATP in the cytosol. ATP phosphoribosyltransferase (EC 2.4.2.17), encoded by 889246.3.19_1.peg.
- H2O + 1-(5-Phosphoribosyl)-ATP => H+ + Diphosphate + 1-(5-Phosphoribosyl)-AMP in the cytosol. phosphoribosyl-ATP pyrophosphatase (EC 3.6.1.31), encoded by 889246.3.12_5_4.peg.
- H2O + 1-(5-Phosphoribosyl)-AMP => 1-(5-Phosphoribosyl)-5-[(5-phosphoribosylamino)methylideneamino]imidazole-4-carboxamide in the cytosol. phosphoribosyl-AMP cyclohydrolase (EC 3.5.4.19), encoded by 889246.3.12_5_4.peg.
- 1-(5-Phosphoribosyl)-5-[(5-phosphoribosylamino)methylideneamino]imidazole-4-carboxamide <=> 5-[(5-phospho-1-deoxyribulos-1-ylamino)methylideneamino]-1-(5-phosphoribosyl)imidazole-4-carboxamide in the cytosol. 1-(5-phosphoribosyl)-5-[(5-phosphoribosylamino)methylideneamino)imidazole-4-carboxamide isomerase (EC 5.3.1.16), encoded by 889246.3.15_6.peg.
- L-glutamine + 5-[(5-phospho-1-deoxyribulos-1-ylamino)methylideneamino]-1-(5-phosphoribosyl)imidazole-4-carboxamide => 5-Amino-1-(5-Phospho-D-ribosyl)imidazole-4-carboxamide + D-erythro-1-(Imidazol-4-yl)glycerol 3-phosphate + L-glutamate + H+ in the cytosol. Imidazole-glycerol-3-phosphate synthase (EC 2.4.2.-), encoded by 889246.3.16_7.peg or 889246.3.537_7.peg.
- D-erythro-1-(Imidazol-4-yl)glycerol 3-phosphate => H2O + 3-(Imidazol-4-yl)-2-oxopropyl phosphate in the cytosol. imidazoleglycerol-phosphate dehydratase (EC 4.2.1.19), encoded by 889246.3.17_11_8.peg.
- 2-Oxoglutarate + L-Histidinol phosphate <=> L-glutamate + 3-(Imidazol-4-yl)-2-oxopropyl phosphate in the cytosol. Histidinol-phosphate aminotransferase (EC 2.6.1.9), encoded by 889246.3.372_9.peg.
- N-Formimidoyl-L-glutamate + H2O + H+ => Formamide + L-glutamate in the cytosol. formimidoylglutamase (EC 3.5.3.8), encoded by CJE133_RS01350.
- H2O + L-Histidinol phosphate => L-Histidinol + phosphate in the cytosol. histidinol-phosphatase (EC 3.1.3.15), encoded by 889246.3.17_11_8.peg.
- H2O + L-Histidinol + 2 NAD+ => 3 H+ + L-histidine + 2 NADH in the cytosol. histidinol dehydrogenase (EC 1.1.1.23), encoded by 889246.3.18_15.peg.
- L-Histidinol + NAD+ <=> H+ + L-Histidinal + NADH in the cytosol. L-histidinol:NAD+ oxidoreductase, encoded by (WP_002880249.1 or CJE133_RS08535) or (WP_002880249.1 or CJE133_RS08535).
- H2O + L-Histidinal + NAD+ => 2 H+ + L-histidine + NADH in the cytosol. L-histidinal:NAD+ oxidoreductase, encoded by (CJE133_RS08535 or WP_002880249.1) or (CJE133_RS08535 or WP_002880249.1).
- H2O + imidazole-4-acetaldehyde + NAD+ => 2 H+ + imidazol-4-ylacetate + NADH in the cytosol. Imidazole Acetaldeyde Dehydrogenase (EC 1.2.1.3), encoded by WP_002880696.1.
- H2O + Indole-3-acetamide => indole-3-acetate + Ammonium in the cytosol. iad[c] amidohydrolase (EC 3.5.1.4), encoded by CJE133_RS01375.
- H2O + N-Formyl-L-aspartate <=> L-aspartate + Formate in the cytosol. N-Formyl-L-aspartate amidohydrolase, encoded by CJE133_RS02130.

Genes: 889246.3.19_1.peg, CJE133_RS01350, 889246.3.18_15.peg, WP_002880249.1, CJE133_RS08535, 889246.3.17_11_8.peg, 889246.3.372_9.peg, 889246.3.16_7.peg, 889246.3.537_7.peg, WP_002880696.1, CJE133_RS01375, CJE133_RS02130, 889246.3.12_5_4.peg, 889246.3.15_6.peg